Exchange and demand reactions in an organism or community that the file does not name
Subsystem of aa_id (SysBioChalmers/nomenclature-toolbox), a genome-scale metabolic model of an organism or community that the file does not name. It holds 96 reactions.

Boundary reactions, cytosol, both ways: 4-5-dihydroxy-2-3-pentanedione; glycogen(n-1); Biomass.

Boundary reactions, extracellular space, both ways: met-L-ala-L; L-Valine; Ala-Leu; Mg; Gly-Cys; L-methionine R-oxide; CELB; Phosphate; H+; BET; Gly-Tyr; Spermidine; Dulcose; D-Serine; Glycerol-3-phosphate; L-Lysine; LACT; K+; Cys-Gly; ala-L-glu-L; L-Methionine; XAN; D-Glucose; gly-asp-L; D-Fructose; Salicin; Glycine; Ala-His; Gly-Leu; ala-L-asp-L; Maltohexaose; D-Mannitol; Glycerol; Sorbitol; Ala-Gln; L-Isoleucine; NH3; L-Arabinose; L-Leucine; HYXN; ARSENOBETAINE; L-Serine; Fe2+; Cl-; BIOT; gly-glu-L; Mn2+; GLUM; Zn2+; Gly-Gln; gly-asn-L; Cd2+; Amylotriose; L-Methionine S-oxide; Hg2+; Sulfate; L-alanylglycine; N-Acetyl-D-glucosamine; Gly-Met; Cu2+; Pb; TRHL; D-Mannose; Sucrose; D-Alanine; Maltose; Gly-Phe; Thiamin; Urea; Putrescine; ala-L-Thr-L; D-Methionine; gly-pro-L; Ursin; Riboflavin; fe3; H2O; CO2; O2; L-Arginine; L-Phenylalanine; L-Histidine; L-Tyrosine; H2O2; Ca2+; Co2+; ocdca; H2CO3; L-Tryptophan; Na+; L-Alanine; L-Proline; L-Cysteine.